One subsystem of GCA_000742135.1 (dienerlab/2026_strain_course), a genome-scale metabolic model of an organism or community that the file does not name: 11 reactions and 1 gene.

- 2-Chloro-5-oxo-2,5-dihydrofuran-2-acetate ⇌ H+ + 3-Chloro-cis,cis-muconate in the cytosol. 2-Chloro-2,5-dihydro-5-oxofuran-2-acetate lyase (decyclizing) (EC 5.5.1.7), encoded by KN046818_1_2293.
- 3-Chloro-cis,cis-muconate ⇌ 4-Carboxymethylenebut-2-en-4-olide + Cl- in the cytosol. rxn06910 (EC 5.5.1.7), encoded by KN046818_1_2293.
- Cl- + trans-2-Chlorodienelactone ⇌ 2,5-Dichloro-cis,cis-muconate in the cytosol. rxn03693 (EC 5.5.1.7), encoded by KN046818_1_2293.
- 2,3,5-Trichloro-cis,cis-muconate ⇌ Cl- + 2,5-Dichloro-carboxymethylenebut-2-en-4-olide in the cytosol. 2-chloro-2,5-dihydro-5-oxofuran-2-acetate lyase (EC 5.5.1.7), encoded by KN046818_1_2293.
- 2-Chloro-cis,cis-muconate ⇌ Cl- + trans-4-Carboxymethylenebut-2-en-4-olide in the cytosol. 2-chloro-2,5-dihydro-5-oxofuran-2-acetate lyase (decyclizing) (EC 5.5.1.7), encoded by KN046818_1_2293.
- Tetrachloro-cis,cis-muconate ⇌ Cl- + 2,3,5-Trichlorodienelactone in the cytosol. 2,3,5-trichlorodienelactone lyase (decyclizing) (EC 5.5.1.7), encoded by KN046818_1_2293.
- 3,5-Dichloro-2-methylmuconolactone ⇌ H+ + Cl- + 3-Chloro-2-methyldienelactone in the cytosol. chloromuconate cycloisomerase (EC 5.5.1.7), encoded by KN046818_1_2293.
- 3,5-Dichloro-2-methylmuconate ⇌ Cl- + 2-Chloro-5-methyl-cis-dienelactone in the cytosol. chloromuconate cycloisomerase (EC 5.5.1.7), encoded by KN046818_1_2293.
- 4-Methylmuconolactone ⇌ H+ + 3-Methyl-cis,cis-muconate in the cytosol. 4-Methylmuconolactone lyase (decyclizing) (EC 5.5.1.1), encoded by KN046818_1_2293.
- H+ + 2-Fluoro-cis,cis-muconate → 5-Fluoromuconolactone in the cytosol. 5-fluoromuconolactone lyase (decyclizing) (EC 5.5.1.7), encoded by KN046818_1_2293.
- H+ + 3,5-Dichloro-2-methylmuconate ⇌ 3,5-Dichloro-2-methylmuconolactone in the cytosol. chloromuconate chloromuconate (EC 5.5.1.7), encoded by KN046818_1_2293.

Subsystem: 3,4-dichlorotoluene degradation